Lactobacillus fermentum strain LfQi6 (Tjmoutinho/Lactobacillus): Alanine, aspartate and glutamate metabolism
Organism: Limosilactobacillus fermentum
12 reactions and 18 genes.
The model file names no subsystems; reactions are grouped by the subsystem or pathway that their identifiers have in BiGG, VMH, KEGG or MetaCyc, so a group may be only a fragment of its pathway.

1. Succinate-semialdehyde:NADP+ oxidoreductase, EC 1.2.1.16, 1.2.1.79
   H2O + NADP + 4-Oxobutanoate → NADPH + Succinate + 2 H+  (cytosol)
   Genes: 1613__SBML_DOT SBML_DOT__peg_._911

2. N-Acetyl-L-aspartate amidohydrolase, EC 3.5.1.15
   H2O + N-Acetyl-L-aspartate ⇌ Acetate + L-Aspartate  (cytosol)
   Genes: 1613__SBML_DOT SBML_DOT__peg_._353 or 1613__SBML_DOT SBML_DOT__peg_._354

3. L-aspartate:L-glutamine amido-ligase (AMP-forming), EC 6.3.5.4
   H2O + ATP + L-Aspartate + L-Glutamine → PPi + AMP + L-Glutamate + 2 H+ + L-Asparagine  (cytosol)
   Genes: 1613__SBML_DOT SBML_DOT__peg_._1950

4. L-Glutamate:ammonia ligase (ADP-forming), EC 6.3.1.2
   ATP + NH3 + L-Glutamate → ADP + Phosphate + L-Glutamine + H+  (cytosol)
   Genes: 1613__SBML_DOT SBML_DOT__peg_._185

5. L-Glutamate:NADP+ oxidoreductase (transaminating), EC 1.4.1.13
   NADP + 2 L-Glutamate ⇌ NADPH + 2-Oxoglutarate + L-Glutamine + H+  (cytosol)
   Genes: 1613__SBML_DOT SBML_DOT__peg_._1244 and 1613__SBML_DOT SBML_DOT__peg_._1245

6. L-Aspartate:2-oxoglutarate aminotransferase, EC 2.6.1.1
   2-Oxoglutarate + L-Aspartate ⇌ L-Glutamate + Oxaloacetate  (cytosol)
   Genes: 1613__SBML_DOT SBML_DOT__peg_._1076 or 1613__SBML_DOT SBML_DOT__peg_._1496 or 1613__SBML_DOT SBML_DOT__peg_._1718 or 1613__SBML_DOT SBML_DOT__peg_._1758

7. L-Aspartate:ammonia ligase (AMP-forming), EC 6.3.1.1, 6.3.5.4
   ATP + NH3 + L-Aspartate → PPi + AMP + 2 H+ + L-Asparagine  (cytosol)
   Genes: 1613__SBML_DOT SBML_DOT__peg_._590 or 1613__SBML_DOT SBML_DOT__peg_._591

8. L-Citrulline:L-aspartate ligase (AMP-forming), EC 6.3.4.5
   ATP + L-Aspartate + Citrulline ⇌ PPi + AMP + 2 H+ + L-Argininosuccinate  (cytosol)
   Genes: 1613__SBML_DOT SBML_DOT__peg_._615

9. 2-(Nomega-L-arginino)succinate arginine-lyase (fumarate-forming), EC 4.3.2.1
   L-Argininosuccinate ⇌ L-Arginine + Fumarate  (cytosol)
   Genes: 1613__SBML_DOT SBML_DOT__peg_._614

10. L-Alanine:glyoxylate aminotransferase, EC 2.6.1.44
   L-Alanine + Glyoxalate ⇌ Pyruvate + Glycine  (cytosol)
   Genes: 1613__SBML_DOT SBML_DOT__peg_._328 and 1613__SBML_DOT SBML_DOT__peg_._328

11. Succinate-semialdehyde:NAD+ oxidoreductase, EC 1.2.1.16, 1.2.1.24
   H2O + NAD + 4-Oxobutanoate → NADH + Succinate + 2 H+  (cytosol)
   Genes: 1613__SBML_DOT SBML_DOT__peg_._911

12. Carbon-dioxide:ammonia ligase (ADP-forming,carbamate-phosphorylating), EC 6.3.4.16, 6.3.4.16-
   H2O + 2 ATP + CO2 + NH3 ⇌ 2 ADP + Phosphate + 3 H+ + Carbamoylphosphate  (cytosol)
   Genes: 1613__SBML_DOT SBML_DOT__peg_._1602